A KEGG organism pathway
Organism: Rhizobium leguminosarum bv. trifolii WSM1689 (Prokaryotes > Bacteria > Alphaproteobacteria > Rhizobium)
Genes are placed on KEGG's reference pathway by orthology. The organism may not use every step.

[Reaction sequence 1]
1. Pyruvate => (S)-2-Acetolactate. (S)-2-Acetolactate + CO2 <=> 2 Pyruvate (R00226, EC 2.2.1.6). Catalysed by acetolactate synthase I/II/III large subunit: RLEG3_00155, RLEG3_06835, RLEG3_08675, RLEG3_20455, RLEG3_24515, RLEG3_25005; acetolactate synthase I/III small subunit: RLEG3_24510.
2. (S)-2-Acetolactate <=> 3-Hydroxy-3-methyl-2-oxobutanoic acid (R05071, EC 1.1.1.86). Catalysed by ketol-acid reductoisomerase: RLEG3_24295.
3. 3-Hydroxy-3-methyl-2-oxobutanoic acid => (R)-2,3-Dihydroxy-3-methylbutanoate. (R)-2,3-Dihydroxy-3-methylbutanoate + NADP+ <=> 3-Hydroxy-3-methyl-2-oxobutanoic acid + NADPH + H+ (R04440, EC 1.1.1.86). Catalysed by ketol-acid reductoisomerase: RLEG3_24295.
  Alternative to steps 2-3: (S)-2-Acetolactate => (R)-2,3-Dihydroxy-3-methylbutanoate. (R)-2,3-Dihydroxy-3-methylbutanoate + NADP+ <=> (S)-2-Acetolactate + NADPH + H+ (R04439, EC 1.1.1.86). Catalysed by ketol-acid reductoisomerase: RLEG3_24295.
4. (R)-2,3-Dihydroxy-3-methylbutanoate => 3-Methyl-2-oxobutanoic acid. (R)-2,3-Dihydroxy-3-methylbutanoate <=> 3-Methyl-2-oxobutanoic acid + H2O (R04441, EC 4.2.1.9). Catalysed by dihydroxy-acid dehydratase: RLEG3_17705.
5. 3-Methyl-2-oxobutanoic acid <=> L-Valine. L-Valine + 2-Oxoglutarate <=> 3-Methyl-2-oxobutanoic acid + L-Glutamate (R01214, EC 2.6.1.42). Catalysed by branched-chain amino acid aminotransferase: RLEG3_15185, RLEG3_24215.
6. New starting compound: 2-Oxobutanoate => (S)-2-Aceto-2-hydroxybutanoate. Pyruvate + 2-Oxobutanoate <=> (S)-2-Aceto-2-hydroxybutanoate + CO2 (R08648, EC 2.2.1.6). Catalysed by acetolactate synthase I/II/III large subunit: RLEG3_00155, RLEG3_06835, RLEG3_08675, RLEG3_20455, RLEG3_24515, RLEG3_25005; acetolactate synthase I/III small subunit: RLEG3_24510.
7. (S)-2-Aceto-2-hydroxybutanoate <=> (R)-3-Hydroxy-3-methyl-2-oxopentanoate (R05069, EC 1.1.1.86). Catalysed by ketol-acid reductoisomerase: RLEG3_24295.
8. (R)-3-Hydroxy-3-methyl-2-oxopentanoate => (R)-2,3-Dihydroxy-3-methylpentanoate. (R)-2,3-Dihydroxy-3-methylpentanoate + NADP+ <=> (R)-3-Hydroxy-3-methyl-2-oxopentanoate + NADPH + H+ (R05068, EC 1.1.1.86). Catalysed by ketol-acid reductoisomerase: RLEG3_24295.
9. (R)-2,3-Dihydroxy-3-methylpentanoate => (S)-3-Methyl-2-oxopentanoic acid. (R)-2,3-Dihydroxy-3-methylpentanoate <=> (S)-3-Methyl-2-oxopentanoic acid + H2O (R05070, EC 4.2.1.9). Catalysed by dihydroxy-acid dehydratase: RLEG3_17705.
10. (S)-3-Methyl-2-oxopentanoic acid <=> L-Isoleucine. L-Isoleucine + 2-Oxoglutarate <=> (S)-3-Methyl-2-oxopentanoic acid + L-Glutamate (R02199, EC 2.6.1.42). Catalysed by branched-chain amino acid aminotransferase: RLEG3_15185, RLEG3_24215.

[Reaction sequence 2]
1. Oxaloacetate + Acetyl-CoA => Citrate. Citrate + CoA <=> Acetyl-CoA + H2O + Oxaloacetate (R00351, EC 2.3.3.1). Catalysed by citrate synthase: gltA (RLEG3_19420), RLEG3_20775, RLEG3_20780.
2. Citrate => Isocitrate. Citrate <=> cis-Aconitate + H2O (R01325, EC 4.2.1.3). Catalysed by aconitate hydratase: RLEG3_31235. Then: Isocitrate <=> cis-Aconitate + H2O (R01900, EC 4.2.1.3). Catalysed by aconitate hydratase: RLEG3_31235. Alternatively: Citrate <=> Isocitrate (R01324, EC 4.2.1.3). Catalysed by aconitate hydratase: RLEG3_31235.
3. Isocitrate => 2-Oxoglutarate. Isocitrate + NADP+ <=> Oxalosuccinate + NADPH + H+ (R01899, EC 1.1.1.42). Catalysed by isocitrate dehydrogenase: RLEG3_21475. Then: Oxalosuccinate <=> 2-Oxoglutarate + CO2 (R00268, EC 1.1.1.42). Catalysed by isocitrate dehydrogenase: RLEG3_21475. Alternatively: Isocitrate + NADP+ <=> 2-Oxoglutarate + CO2 + NADPH + H+ (R00267, EC 1.1.1.42). Catalysed by isocitrate dehydrogenase: RLEG3_21475.

[Reaction sequence 3]
1. L-Glutamate => N-Acetyl-L-glutamate. Acetyl-CoA + L-Glutamate <=> CoA + N-Acetyl-L-glutamate (R00259, EC 2.3.1.1). Catalysed by glutamate N-acetyltransferase / amino-acid N-acetyltransferase: RLEG3_30205.
2. N-Acetyl-L-glutamate => N-Acetyl-L-glutamate 5-phosphate. ATP + N-Acetyl-L-glutamate <=> ADP + N-Acetyl-L-glutamate 5-phosphate (R02649, EC 2.7.2.8). Catalysed by acetylglutamate kinase: RLEG3_10340.
3. N-Acetyl-L-glutamate 5-phosphate => N-Acetyl-L-glutamate 5-semialdehyde. N-Acetyl-L-glutamate 5-semialdehyde + Orthophosphate + NADP+ <=> N-Acetyl-L-glutamate 5-phosphate + NADPH + H+ (R03443, EC 1.2.1.38). Catalysed by N-acetyl-gamma-glutamyl-phosphate reductase: RLEG3_17020.
4. N-Acetyl-L-glutamate 5-semialdehyde => N-Acetylornithine. N-Acetylornithine + 2-Oxoglutarate <=> N-Acetyl-L-glutamate 5-semialdehyde + L-Glutamate (R02283, EC 2.6.1.11). Catalysed by acetylornithine/N-succinyldiaminopimelate aminotransferase: RLEG3_10890.
5. N-Acetylornithine => L-Ornithine. N-Acetylornithine + H2O <=> Acetate + L-Ornithine (R00669, EC 3.5.1.16). Catalysed by acetylornithine deacetylase: RLEG3_08370. Alternatively: N-Acetylornithine + L-Glutamate <=> L-Ornithine + N-Acetyl-L-glutamate (R02282, EC 2.3.1.35). Catalysed by glutamate N-acetyltransferase / amino-acid N-acetyltransferase: RLEG3_30205.

[Reaction sequence 4]
1. 3-Methyl-2-oxobutanoic acid + Acetyl-CoA => alpha-Isopropylmalate. alpha-Isopropylmalate + CoA <=> Acetyl-CoA + 3-Methyl-2-oxobutanoic acid + H2O (R01213, EC 2.3.3.13). Catalysed by 2-isopropylmalate synthase: RLEG3_16275, RLEG3_25935.
2. alpha-Isopropylmalate => (2R,3S)-3-Isopropylmalate. alpha-Isopropylmalate <=> 2-Isopropylmaleate + H2O (R03968, EC 4.2.1.33). Catalysed by 3-isopropylmalate/(R)-2-methylmalate dehydratase large subunit: RLEG3_31340; 3-isopropylmalate/(R)-2-methylmalate dehydratase small subunit: RLEG3_32095. Then: (2R,3S)-3-Isopropylmalate <=> 2-Isopropylmaleate + H2O (R04001, EC 4.2.1.33). Catalysed by 3-isopropylmalate/(R)-2-methylmalate dehydratase large subunit: RLEG3_31340; 3-isopropylmalate/(R)-2-methylmalate dehydratase small subunit: RLEG3_32095.
3. (2R,3S)-3-Isopropylmalate => 4-Methyl-2-oxopentanoate. (2R,3S)-3-Isopropylmalate + NAD+ <=> (2S)-2-Isopropyl-3-oxosuccinate + NADH + H+ (R04426, EC 1.1.1.85). Catalysed by 3-isopropylmalate dehydrogenase: RLEG3_32110. Then: 4-Methyl-2-oxopentanoate + CO2 <=> (2S)-2-Isopropyl-3-oxosuccinate (R01652). Non-enzymatic.

[Reaction sequence 5 (genes listed for only part of it)]
1. Pyruvate => (R)-2-Methylmalate. Reaction R07399. No gene is listed for this step.
2. (R)-2-Methylmalate => 2-Methylmaleate. (R)-2-Methylmalate <=> 2-Methylmaleate + H2O (R03896, EC 4.2.1.35). Catalysed by 3-isopropylmalate/(R)-2-methylmalate dehydratase large subunit: RLEG3_31340; 3-isopropylmalate/(R)-2-methylmalate dehydratase small subunit: RLEG3_32095.
3. 2-Methylmaleate => D-erythro-3-Methylmalate. 2-Methylmaleate + H2O <=> D-erythro-3-Methylmalate (R03898, EC 4.2.1.35). Catalysed by 3-isopropylmalate/(R)-2-methylmalate dehydratase large subunit: RLEG3_31340; 3-isopropylmalate/(R)-2-methylmalate dehydratase small subunit: RLEG3_32095.
4. D-erythro-3-Methylmalate => 2-Oxobutanoate. 2-Oxobutanoate + CO2 + NADH + H+ <=> D-erythro-3-Methylmalate + NAD+ (R00994, EC 1.1.1.85). Catalysed by 3-isopropylmalate dehydrogenase: RLEG3_32110.

[Further reactions]
  L-Aspartate => 4-Phospho-L-aspartate. ATP + L-Aspartate <=> ADP + 4-Phospho-L-aspartate (R00480, EC 2.7.2.4). Catalysed by aspartate kinase: RLEG3_30150.
  4-Phospho-L-aspartate => L-Aspartate 4-semialdehyde. L-Aspartate 4-semialdehyde + Orthophosphate + NADP+ <=> 4-Phospho-L-aspartate + NADPH + H+ (R02291, EC 1.2.1.11). Catalysed by aspartate-semialdehyde dehydrogenase: RLEG3_32130.
  Links 2-Oxoglutarate + L-Phenylalanine and L-Glutamate + Phenylpyruvate. L-Phenylalanine + 2-Oxoglutarate <=> Phenylpyruvate + L-Glutamate (R00694, EC 2.6.1.1). Catalysed by aspartate aminotransferase: RLEG3_01950, RLEG3_25580.
  Links 2-Oxoglutarate + L-Tyrosine and L-Glutamate + 3-(4-Hydroxyphenyl)pyruvate. L-Tyrosine + 2-Oxoglutarate <=> 3-(4-Hydroxyphenyl)pyruvate + L-Glutamate (R00734, EC 2.6.1.1). Catalysed by aspartate aminotransferase: RLEG3_01950, RLEG3_25580.
  2-Oxoglutarate => Succinyl-CoA. 2-Oxoglutarate + CoA + NAD+ <=> Succinyl-CoA + CO2 + NADH + H+ (R08549, EC 1.2.1.105). Catalysed by 2-oxoglutarate dehydrogenase E1 component: sucA (RLEG3_30920); dihydrolipoyl dehydrogenase: RLEG3_01275, RLEG3_19480, RLEG3_30890; 2-oxoglutarate dehydrogenase E2 component (dihydrolipoamide succinyltransferase): RLEG3_30910.
  2-Oxoadipate => Glutaryl-CoA. 2-Oxoadipate + CoA + NAD+ <=> Glutaryl-CoA + CO2 + NADH + H+ (R01933, EC 1.2.1.-). Catalysed by dihydrolipoyl dehydrogenase: RLEG3_01275, RLEG3_19480, RLEG3_30890; 2-oxoglutarate dehydrogenase E2 component (dihydrolipoamide succinyltransferase): RLEG3_30910.
  Pyruvate => Acetyl-CoA. Pyruvate + CoA + NAD+ <=> Acetyl-CoA + CO2 + NADH + H+ (R00209, EC 1.2.1.104). Catalysed by pyruvate dehydrogenase E1 component subunit alpha: RLEG3_19455; pyruvate dehydrogenase E1 component subunit beta: RLEG3_19460; dihydrolipoyl dehydrogenase: RLEG3_01275, RLEG3_19480, RLEG3_30890; pyruvate dehydrogenase E2 component (dihydrolipoyllysine-residue acetyltransferase): RLEG3_19465.
  3-Methyl-2-oxobutanoic acid => 2-Methylpropanoyl-CoA. 3-Methyl-2-oxobutanoic acid + CoA + NAD+ <=> 2-Methylpropanoyl-CoA + CO2 + NADH + H+ (R01210, EC 1.2.1.25). Catalysed by 2-oxoisovalerate dehydrogenase E1 component subunit alpha: RLEG3_01290; 2-oxoisovalerate dehydrogenase E1 component subunit beta: RLEG3_01285; dihydrolipoyl dehydrogenase: RLEG3_01275, RLEG3_19480, RLEG3_30890; 2-oxoisovalerate dehydrogenase E2 component (dihydrolipoyl transacylase): RLEG3_01280.
  2-Oxobutanoate <=> (S)-2-Aminobutanoate. (S)-2-Aminobutanoate + 2-Oxoglutarate <=> 2-Oxobutanoate + L-Glutamate (R10991, EC 2.6.1.42). Catalysed by branched-chain amino acid aminotransferase: RLEG3_15185, RLEG3_24215.
  (S)-3-Methyl-2-oxopentanoic acid => (S)-2-Methylbutanoyl-CoA. (S)-3-Methyl-2-oxopentanoic acid + CoA + NAD+ <=> (S)-2-Methylbutanoyl-CoA + CO2 + NADH + H+ (R03171, EC 1.2.1.25). Catalysed by 2-oxoisovalerate dehydrogenase E1 component subunit alpha: RLEG3_01290; 2-oxoisovalerate dehydrogenase E1 component subunit beta: RLEG3_01285; dihydrolipoyl dehydrogenase: RLEG3_01275, RLEG3_19480, RLEG3_30890; 2-oxoisovalerate dehydrogenase E2 component (dihydrolipoyl transacylase): RLEG3_01280.
  Oxaloacetate <=> L-Aspartate. L-Aspartate + 2-Oxoglutarate <=> Oxaloacetate + L-Glutamate (R00355, EC 2.6.1.1). Catalysed by aspartate aminotransferase: RLEG3_01950, RLEG3_25580.
  alpha-Isopropylmalate => (2R,3S)-3-Isopropylmalate. (2R,3S)-3-Isopropylmalate <=> alpha-Isopropylmalate (R10170, EC 4.2.1.33). Catalysed by 3-isopropylmalate/(R)-2-methylmalate dehydratase large subunit: RLEG3_31340; 3-isopropylmalate/(R)-2-methylmalate dehydratase small subunit: RLEG3_32095.
  (2R,3S)-3-Isopropylmalate => 4-Methyl-2-oxopentanoate. (2R,3S)-3-Isopropylmalate + NAD+ <=> 4-Methyl-2-oxopentanoate + CO2 + NADH + H+ (R10052, EC 1.1.1.85). Catalysed by 3-isopropylmalate dehydrogenase: RLEG3_32110.
  4-Methyl-2-oxopentanoate <=> L-Leucine. L-Leucine + 2-Oxoglutarate <=> 4-Methyl-2-oxopentanoate + L-Glutamate (R01090, EC 2.6.1.42). Catalysed by branched-chain amino acid aminotransferase: RLEG3_15185, RLEG3_24215.
  4-Methyl-2-oxopentanoate => 3-Methylbutanoyl-CoA. 4-Methyl-2-oxopentanoate + CoA + NAD+ <=> 3-Methylbutanoyl-CoA + CO2 + NADH + H+ (R01651, EC 1.2.1.25). Catalysed by 2-oxoisovalerate dehydrogenase E1 component subunit alpha: RLEG3_01290; 2-oxoisovalerate dehydrogenase E1 component subunit beta: RLEG3_01285; dihydrolipoyl dehydrogenase: RLEG3_01275, RLEG3_19480, RLEG3_30890; 2-oxoisovalerate dehydrogenase E2 component (dihydrolipoyl transacylase): RLEG3_01280.
  2-(2'-Methylthio)ethylmalic acid <=> 3-(2'-Methylthio)ethylmalic acid (R08620, EC 4.2.1.170). Catalysed by 3-isopropylmalate/(R)-2-methylmalate dehydratase large subunit: RLEG3_31340.
  Links 2-Oxo-5-methylthiopentanoic acid and Homomethionine. 2-Oxo-5-methylthiopentanoic acid + L-Amino acid <=> Homomethionine + 2-Oxo acid (R08622, EC 2.6.1.-). Catalysed by branched-chain amino acid aminotransferase: RLEG3_15185, RLEG3_24215.
  2-(3'-Methylthio)propylmalic acid <=> 3-(3'-Methylthio)propylmalic acid (R08624, EC 4.2.1.170). Catalysed by 3-isopropylmalate/(R)-2-methylmalate dehydratase large subunit: RLEG3_31340.
  Links 2-Oxo-6-methylthiohexanoic acid and Dihomomethionine. 2-Oxo-6-methylthiohexanoic acid + L-Amino acid <=> Dihomomethionine + 2-Oxo acid (R08626, EC 2.6.1.-). Catalysed by branched-chain amino acid aminotransferase: RLEG3_15185, RLEG3_24215.
  2-(4'-Methylthio)butylmalic acid <=> 3-(4'-Methylthio)butylmalic acid (R08628, EC 4.2.1.170). Catalysed by 3-isopropylmalate/(R)-2-methylmalate dehydratase large subunit: RLEG3_31340.
  2-(5'-Methylthio)pentylmalic acid <=> 3-(5'-Methylthio)pentylmalic acid (R08634, EC 4.2.1.170). Catalysed by 3-isopropylmalate/(R)-2-methylmalate dehydratase large subunit: RLEG3_31340.
  2-(6'-Methylthio)hexylmalic acid <=> 3-(6'-Methylthio)hexylmalic acid (R08641, EC 4.2.1.170). Catalysed by 3-isopropylmalate/(R)-2-methylmalate dehydratase large subunit: RLEG3_31340.
  2-(7'-Methylthio)heptylmalic acid <=> 3-(7'-Methylthio)heptylmalic acid (R08645, EC 4.2.1.170). Catalysed by 3-isopropylmalate/(R)-2-methylmalate dehydratase large subunit: RLEG3_31340.

This pathway is 2-Oxocarboxylic acid metabolism - Rhizobium leguminosarum bv. trifolii WSM1689.
KEGG pathway rlb01210
Class: Pathway map

[Modules complete in this genome]
  Valine/isoleucine biosynthesis, pyruvate => valine / 2-oxobutanoate => isoleucine (M00019)
  Ornithine biosynthesis, glutamate => ornithine (M00028)
  Citrate cycle, first carbon oxidation, oxaloacetate => 2-oxoglutarate (M00010)
  Citrate cycle, second carbon oxidation, 2-oxoglutarate => oxaloacetate (M00011)
  Leucine biosynthesis, 2-oxoisovalerate => 2-oxoisocaproate (M00432)
  Pyruvate oxidation, pyruvate => acetyl-CoA (M00307)
